Benzoxazinoid biosynthesis in Acinetobacter baumannii D1279779
Subsystem of Path2Models BMID000000142394, a genome-scale metabolic model of Acinetobacter baumannii D1279779. It holds 1 reaction and 1 gene.
The model assigns no subsystems; reactions are grouped by the KEGG pathway of their KEGG reaction, so a group may be only a fragment of its pathway. Arrows are two-way because the pipeline did not curate directions.

reaction | equation | compartment | EC | gene rule | PMID
(1S,2R)-1-C-(indol-3-yl)glycerol 3-phosphate D-glyceraldehyde-3-phosphate-lyase | indole + D-glyceraldehyde 3-phosphate <-> (1S,2R)-1-C-(indol-3-yl)glycerol 3-phosphate(2-) | intracellular | 4.1.2.8, 4.2.1.20 | ABD1_28130 | -